Pathway: Biosynthesis of nucleotide sugars - Cronobacter muytjensii
KEGG pathway cmw01250
Organism: Cronobacter muytjensii (Prokaryotes > Bacteria > Enterobacteria > Cronobacter)
Projected from a reference pathway through KEGG orthologs, so not all of it need apply to this organism.
Class: Pathway map

## UDP-MurNAc biosynthesis, Fru-6P => UDP-MurNAc (module M00995, complete in this genome)
Step 1: D-Fructose 6-phosphate => D-Glucosamine 6-phosphate. L-Glutamine + D-Fructose 6-phosphate <=> L-Glutamate + D-Glucosamine 6-phosphate (R00768, EC 2.6.1.16). Catalysed by glutamine---fructose-6-phosphate transaminase (isomerizing): AFK63_18495.
Step 2: D-Glucosamine 6-phosphate => alpha-D-Glucosamine 1-phosphate. alpha-D-Glucosamine 1-phosphate <=> D-Glucosamine 6-phosphate (R02060, EC 5.4.2.10). Catalysed by phosphoglucosamine mutase: glmM (AFK63_16375).
Step 3: alpha-D-Glucosamine 1-phosphate => N-Acetyl-alpha-D-glucosamine 1-phosphate. Acetyl-CoA + alpha-D-Glucosamine 1-phosphate <=> CoA + N-Acetyl-alpha-D-glucosamine 1-phosphate (R05332, EC 2.3.1.157). Catalysed by bifunctional UDP-N-acetylglucosamine pyrophosphorylase / glucosamine-1-phosphate N-acetyltransferase: glmU (AFK63_18500).
Step 4: N-Acetyl-alpha-D-glucosamine 1-phosphate => UDP-N-acetyl-alpha-D-glucosamine. UTP + N-Acetyl-alpha-D-glucosamine 1-phosphate <=> Diphosphate + UDP-N-acetyl-alpha-D-glucosamine (R00416, EC 2.7.7.23). Catalysed by bifunctional UDP-N-acetylglucosamine pyrophosphorylase / glucosamine-1-phosphate N-acetyltransferase: glmU.
Step 5: UDP-N-acetyl-alpha-D-glucosamine => UDP-N-acetyl-3-(1-carboxyvinyl)-D-glucosamine. Phosphoenolpyruvate + UDP-N-acetyl-alpha-D-glucosamine <=> UDP-N-acetyl-3-(1-carboxyvinyl)-D-glucosamine + Orthophosphate (R00660, EC 2.5.1.7). Catalysed by UDP-N-acetylglucosamine 1-carboxyvinyltransferase: AFK63_16450.
Step 6: UDP-N-acetyl-3-(1-carboxyvinyl)-D-glucosamine => UDP-N-acetylmuramate. UDP-N-acetylmuramate + NAD+ <=> UDP-N-acetyl-3-(1-carboxyvinyl)-D-glucosamine + NADH + H+ (R03191, EC 1.3.1.98). Catalysed by UDP-N-acetylmuramate dehydrogenase: murB (AFK63_17025). Alternatively: UDP-N-acetylmuramate + NADP+ <=> UDP-N-acetyl-3-(1-carboxyvinyl)-D-glucosamine + NADPH + H+ (R03192, EC 1.3.1.98). Catalysed by UDP-N-acetylmuramate dehydrogenase: murB.

## ADP-LDmanHep biosynthesis, sedoheptulose-7P => ADP-LDmanHep (module M00064, complete in this genome)
Step 1: Sedoheptulose 7-phosphate <=> D-glycero-beta-D-manno-Heptose 7-phosphate (R05645, EC 5.3.1.28). Catalysed by D-sedoheptulose 7-phosphate isomerase: gmhA (AFK63_14355).
Step 2: D-glycero-beta-D-manno-Heptose 7-phosphate => D-glycero-beta-D-manno-Heptose 1,7-bisphosphate. ATP + D-glycero-beta-D-manno-Heptose 7-phosphate <=> ADP + D-glycero-beta-D-manno-Heptose 1,7-bisphosphate (R05646, EC 2.7.1.167). Catalysed by D-beta-D-heptose 7-phosphate kinase / D-beta-D-heptose 1-phosphate adenosyltransferase: AFK63_01975.
Step 3: D-glycero-beta-D-manno-Heptose 1,7-bisphosphate => D-glycero-beta-D-manno-Heptose 1-phosphate. D-glycero-beta-D-manno-Heptose 1,7-bisphosphate + H2O <=> D-glycero-beta-D-manno-Heptose 1-phosphate + Orthophosphate (R05647, EC 3.1.3.82). Catalysed by D-glycero-D-manno-heptose 1,7-bisphosphate phosphatase: AFK63_14455.
Step 4: D-glycero-beta-D-manno-Heptose 1-phosphate => ADP-D-glycero-beta-D-manno-heptose. ATP + D-glycero-beta-D-manno-Heptose 1-phosphate <=> Diphosphate + ADP-D-glycero-beta-D-manno-heptose (R05644, EC 2.7.7.70). Catalysed by D-beta-D-heptose 7-phosphate kinase / D-beta-D-heptose 1-phosphate adenosyltransferase: AFK63_01975.
Step 5: ADP-D-glycero-beta-D-manno-heptose <=> ADP-L-glycero-beta-D-manno-heptose (R05176, EC 5.1.3.20). Catalysed by ADP-L-glycero-D-manno-heptose 6-epimerase: rfaD (AFK63_18970).

## CMP-KDO biosynthesis, ribulose-5P => CMP-KDO (module M00063, complete in this genome)
Step 1: D-Ribulose 5-phosphate => D-Arabinose 5-phosphate. D-Arabinose 5-phosphate <=> D-Ribulose 5-phosphate (R01530, EC 5.3.1.13). Catalysed by arabinose-5-phosphate isomerase: AFK63_16490.
Step 2: D-Arabinose 5-phosphate => 3-Deoxy-D-manno-octulosonate 8-phosphate. 3-Deoxy-D-manno-octulosonate 8-phosphate + Orthophosphate <=> Phosphoenolpyruvate + D-Arabinose 5-phosphate + H2O (R03254, EC 2.5.1.55). Catalysed by 2-dehydro-3-deoxyphosphooctonate aldolase (KDO 8-P synthase): AFK63_07245.
Step 3: 3-Deoxy-D-manno-octulosonate 8-phosphate => 3-Deoxy-D-manno-octulosonate. 3-Deoxy-D-manno-octulosonate 8-phosphate + H2O <=> 3-Deoxy-D-manno-octulosonate + Orthophosphate (R03350, EC 3.1.3.45). Catalysed by 3-deoxy-D-manno-octulosonate 8-phosphate phosphatase (KDO 8-P phosphatase): AFK63_16495.
Step 4: 3-Deoxy-D-manno-octulosonate => CMP-3-deoxy-D-manno-octulosonate. CTP + 3-Deoxy-D-manno-octulosonate <=> Diphosphate + CMP-3-deoxy-D-manno-octulosonate (R03351, EC 2.7.7.38). Catalysed by 3-deoxy-manno-octulosonate cytidylyltransferase (CMP-KDO synthetase): AFK63_11595.

## dTDP-L-Rha biosynthesis, Glc-1P => dTDP-L-Rha (module M00793, complete in this genome)
Step 1: D-Glucose 1-phosphate => dTDP-glucose. dTTP + D-Glucose 1-phosphate <=> Diphosphate + dTDP-glucose (R02328, EC 2.7.7.24). Catalysed by glucose-1-phosphate thymidylyltransferase: AFK63_05470, AFK63_17355.
Step 2: dTDP-glucose => dTDP-4-oxo-6-deoxy-D-glucose. dTDP-glucose <=> dTDP-4-oxo-6-deoxy-D-glucose + H2O (R06513, EC 4.2.1.46). Catalysed by dTDP-glucose 4,6-dehydratase: AFK63_05460, AFK63_17360.
Step 3: dTDP-4-oxo-6-deoxy-D-glucose <=> dTDP-4-dehydro-beta-L-rhamnose (R06514, EC 5.1.3.13). Catalysed by dTDP-4-dehydrorhamnose 3,5-epimerase: AFK63_05475.
Step 4: dTDP-4-dehydro-beta-L-rhamnose => dTDP-L-rhamnose. dTDP-L-rhamnose + NADP+ <=> dTDP-4-dehydro-beta-L-rhamnose + NADPH + H+ (R02777, EC 1.1.1.133). Catalysed by dTDP-4-dehydrorhamnose reductase: AFK63_05465.

## dTDP-D-Fuc4NAc biosynthesis, Glc-1P => dTDP-D-Fuc4NAc (module M01025, complete in this genome)
Step 1: D-Glucose 1-phosphate => dTDP-glucose. Reaction R02328 (AFK63_05470, AFK63_17355), as in step 1 of module M00793.
Step 2: dTDP-glucose => dTDP-4-oxo-6-deoxy-D-glucose. Reaction R06513 (AFK63_05460, AFK63_17360), as in step 2 of module M00793.
Step 3: dTDP-4-oxo-6-deoxy-D-glucose => dTDP-4-amino-4,6-dideoxy-D-galactose. dTDP-4-amino-4,6-dideoxy-D-galactose + 2-Oxoglutarate <=> dTDP-4-oxo-6-deoxy-D-glucose + L-Glutamate (R04438, EC 2.6.1.59). Catalysed by dTDP-4-amino-4,6-dideoxygalactose transaminase: AFK63_17345.
Step 4: dTDP-4-amino-4,6-dideoxy-D-galactose => dTDP-4-acetamido-4,6-dideoxy-alpha-D-galactose. Acetyl-CoA + dTDP-4-amino-4,6-dideoxy-D-galactose <=> CoA + dTDP-4-acetamido-4,6-dideoxy-alpha-D-galactose (R10142, EC 2.3.1.210). Catalysed by dTDP-4-amino-4,6-dideoxy-D-galactose acyltransferase: AFK63_17350.

## UDP-Glc biosynthesis, Glc => UDP-Glc (module M00549, complete in this genome)
Step 1: alpha-D-Glucose => alpha-D-Glucose 6-phosphate. ATP + alpha-D-Glucose <=> ADP + alpha-D-Glucose 6-phosphate (R01786, EC 2.7.1.2). Catalysed by glucokinase: glk (AFK63_04180).
Step 2: alpha-D-Glucose 6-phosphate => D-Glucose 1-phosphate. D-Glucose 1-phosphate <=> alpha-D-Glucose 6-phosphate (R00959, EC 5.4.2.2). Catalysed by phosphoglucomutase: AFK63_12665.
Step 3: D-Glucose 1-phosphate => UDP-glucose. UTP + D-Glucose 1-phosphate <=> Diphosphate + UDP-glucose (R00289, EC 2.7.7.9). Catalysed by UTP--glucose-1-phosphate uridylyltransferase: AFK63_05455, AFK63_07405.

## GDP-Man biosynthesis, Fru-6P => GDP-Man (module M01000, complete in this genome)
Step 1: D-Fructose 6-phosphate <=> D-Mannose 6-phosphate. D-Mannose 6-phosphate <=> D-Fructose 6-phosphate (R00772, EC 5.3.1.8). Catalysed by mannose-6-phosphate isomerase: AFK63_08160, AFK63_09395.
Step 2: D-Mannose 6-phosphate <=> D-Mannose 1-phosphate (R01818, EC 5.4.2.8). Catalysed by phosphomannomutase: AFK63_05425.
Step 3: D-Mannose 1-phosphate => GDP-mannose. GTP + D-Mannose 1-phosphate <=> Diphosphate + GDP-mannose (R00885, EC 2.7.7.13). Catalysed by mannose-1-phosphate guanylyltransferase: cpsB (AFK63_05420).

## UDP-Gal biosynthesis, Gal => UDP-Gal (module M00554, complete in this genome)
Step 1: alpha-D-Galactose => alpha-D-Galactose 1-phosphate. ATP + alpha-D-Galactose <=> ADP + alpha-D-Galactose 1-phosphate (R01092, EC 2.7.1.6). Catalysed by galactokinase: AFK63_12405.
Step 2: alpha-D-Galactose 1-phosphate => UDP-alpha-D-galactose. UDP-glucose + alpha-D-Galactose 1-phosphate <=> D-Glucose 1-phosphate + UDP-alpha-D-galactose (R00955, EC 2.7.7.12). Catalysed by UDPglucose--hexose-1-phosphate uridylyltransferase: AFK63_12400.

## GDP-L-Fuc biosynthesis, GDP-Man => GDP-L-Fuc (module M01016, complete in this genome)
Step 1: GDP-mannose => GDP-4-dehydro-6-deoxy-D-mannose. GDP-mannose <=> GDP-4-dehydro-6-deoxy-D-mannose + H2O (R00888, EC 4.2.1.47). Catalysed by GDPmannose 4,6-dehydratase: AFK63_05400.
Step 2: GDP-4-dehydro-6-deoxy-D-mannose => GDP-L-fucose. GDP-L-fucose + NADP+ <=> GDP-4-dehydro-6-deoxy-D-mannose + NADPH + H+ (R05692, EC 1.1.1.271). Catalysed by GDP-L-fucose synthase: AFK63_05405.

## UDP-GlcA/GalA biosynthesis, UDP-Glc => UDP-GlcA => UDP-GalA (module M00999, complete in this genome)
Step 1: UDP-glucose => UDP-glucuronate. UDP-glucose + H2O + 2 NAD+ <=> UDP-glucuronate + 2 NADH + 2 H+ (R00286, EC 1.1.1.22). Catalysed by UDPglucose 6-dehydrogenase: AFK63_07410.
Step 2: UDP-glucuronate <=> UDP-D-galacturonate (R01385, EC 5.1.3.6). Catalysed by UDP-glucuronate 4-epimerase: AFK63_07415.

## UDP-ManNAcA biosynthesis, UDP-GlcNAc => UDP-ManNAcA (module M01014, complete in this genome)
Step 1: UDP-N-acetyl-alpha-D-glucosamine <=> UDP-N-acetyl-D-mannosamine (R00420, EC 5.1.3.14). Catalysed by UDP-N-acetylglucosamine 2-epimerase (non-hydrolysing): AFK63_17370.
Step 2: UDP-N-acetyl-D-mannosamine => UDP-N-acetyl-D-mannosaminouronate. UDP-N-acetyl-D-mannosamine + 2 NAD+ + H2O <=> UDP-N-acetyl-D-mannosaminouronate + 2 NADH + 2 H+ (R03317, EC 1.1.1.336). Catalysed by UDP-N-acetyl-D-mannosaminuronic acid dehydrogenase: wecC (AFK63_17365).

## GDP-DDmanHep biosynthesis, sedoheptulose-7P => GDP-DDmanHep (module M01028, partly present)
Step 1: Sedoheptulose 7-phosphate <=> D-glycero-alpha-D-manno-Heptose 7-phosphate (R09769, EC 5.3.1.28). Catalysed by D-sedoheptulose 7-phosphate isomerase: gmhA.
Step 2: D-glycero-alpha-D-manno-Heptose 7-phosphate => D-glycero-alpha-D-manno-Heptose 1,7-bisphosphate. Reaction R09770. No gene is listed for this step.
Step 3: D-glycero-alpha-D-manno-Heptose 1,7-bisphosphate => D-glycero-alpha-D-manno-Heptose 1-phosphate. D-glycero-alpha-D-manno-Heptose 1,7-bisphosphate + H2O <=> D-glycero-alpha-D-manno-Heptose 1-phosphate + Orthophosphate (R09771, EC 3.1.3.83). Catalysed by D-glycero-D-manno-heptose 1,7-bisphosphate phosphatase: AFK63_14455.
Step 4: D-glycero-alpha-D-manno-Heptose 1-phosphate => GDP-D-glycero-alpha-D-manno-heptose. Reaction R09772. No gene is listed for this step.

## Further reactions
- UDP-2-acetamido-3-amino-2,3-dideoxy-alpha-D-glucuronate => UDP-2,3-diacetamido-2,3-dideoxy-alpha-D-glucuronate. Acetyl-CoA + UDP-2-acetamido-3-amino-2,3-dideoxy-alpha-D-glucuronate <=> CoA + UDP-2,3-diacetamido-2,3-dideoxy-alpha-D-glucuronate (R10100, EC 2.3.1.201). Catalysed by UDP-2-acetamido-3-amino-2,3-dideoxy-glucuronate N-acetyltransferase: AFK63_05485.
- 1,6-Anhydro-N-acetyl-beta-muramate => N-Acetylmuramic acid 6-phosphate. ATP + 1,6-Anhydro-N-acetyl-beta-muramate + H2O <=> ADP + N-Acetylmuramic acid 6-phosphate (R12755, EC 2.7.1.170). Catalysed by anhydro-N-acetylmuramic acid kinase: anmK (AFK63_09510).
- N-Acetyl-D-glucosamine => N-Acetyl-D-glucosamine 6-phosphate. ATP + N-Acetyl-D-glucosamine <=> ADP + N-Acetyl-D-glucosamine 6-phosphate (R01201, EC 2.7.1.59). Catalysed by N-acetylglucosamine kinase: AFK63_10795.
- UDP-glucose <=> UDP-alpha-D-galactose (R00291, EC 5.1.3.2). Catalysed by UDP-glucose 4-epimerase: AFK63_12395.
- D-Glucose 1-phosphate => ADP-glucose. ATP + D-Glucose 1-phosphate <=> Diphosphate + ADP-glucose (R00948, EC 2.7.7.27). Catalysed by glucose-1-phosphate adenylyltransferase: glgC (AFK63_19885).
- alpha-D-Glucose 6-phosphate <=> D-Fructose 6-phosphate (R13199, EC 5.3.1.9). Catalysed by glucose-6-phosphate isomerase: pgi (AFK63_00700).
- D-Fructose => D-Fructose 6-phosphate. ATP + D-Fructose <=> ADP + D-Fructose 6-phosphate (R00760, EC 2.7.1.4). Catalysed by fructokinase: AFK63_13785, AFK63_16155.

## Modules complete in this genome
- CMP-KDO biosynthesis, ribulose-5P => CMP-KDO (M00063)
- ADP-LDmanHep biosynthesis, sedoheptulose-7P => ADP-LDmanHep (M00064)
- UDP-Glc biosynthesis, Glc => UDP-Glc (M00549)
- UDP-Gal biosynthesis, Gal => UDP-Gal (M00554)
- dTDP-L-Rha biosynthesis, Glc-1P => dTDP-L-Rha (M00793)
- UDP-GlcNAc biosynthesis, prokaryotes, Fru-6P => UDP-GlcNAc (M00909)
- UDP-MurNAc biosynthesis, Fru-6P => UDP-MurNAc (M00995)
- GDP-L-Fuc biosynthesis, GDP-Man => GDP-L-Fuc (M01016)
- UDP-GlcA/GalA biosynthesis, UDP-Glc => UDP-GlcA => UDP-GalA (M00999)
- UDP-ManNAcA biosynthesis, UDP-GlcNAc => UDP-ManNAcA (M01014)
- dTDP-D-Fuc4NAc biosynthesis, Glc-1P => dTDP-D-Fuc4NAc (M01025)
- GDP-Man biosynthesis, Fru-6P => GDP-Man (M01000)
